One subsystem of Path2Models BMID000000141529, a genome-scale metabolic model of Desulfovibrio vulgaris (strain Hildenborough / ATCC 29579 / NCIMB 8303): 2 reactions and 5 genes.
The model assigns no subsystems; reactions are grouped by the KEGG pathway of their KEGG reaction, so a group may be only a fragment of its pathway. Arrows are two-way because the pipeline did not curate directions.

1. R08035, EC 1.8.99.3
   2,4,6-triaminotoluene <-> 2,4-Diamino-6-hydroxylaminotoluene  (intracellular)
   Genes: DVU0402 or DVU0403
   KEGG R08035

2. R08034, EC 1.12.7.2, 1.12.99.6, 1.2.7.1, 1.2.7.4, 1.2.99.2, 2.1.1.245
   2,4-Diamino-6-nitrotoluene <-> 2,4-Diamino-6-hydroxylaminotoluene  (intracellular)
   Genes: DVU2098 or DVU2293 or DVU1922
   KEGG R08034

Genes: DVU0402, DVU0403, DVU2098, DVU2293, DVU1922

Subsystem: Nitrotoluene degradation